Pyrimidine catabolism in Escherichia coli 2845650
Subsystem of AGORA2 Escherichia coli 2845650, a genome-scale metabolic model of Escherichia coli 2845650, version 2.01. It holds 16 reactions and 20 genes.

1. ATP:2-deoxy-5-hydroxymethylcytidine-5-diphosphate phosphotransferase (2DOHMC5DPT)
   2-Deoxy-5-hydroxymethylcytidine-5-diphosphate + ATP <-> 2-Deoxy-5-hydroxymethylcytidine-5-triphosphate + ADP  (cytosol)
   Genes: WP_001463591.1

2. Cytosine Deaminase (CSND), EC 3.5.4.1
   cytosine + Water + proton -> Ammonium + uracil  (cytosol)
   Genes: (EC2845650_RS02790 or WP_001299008.1) or WP_001705185.1

3. Pyrimidine-Nucleoside Phosphorylase (Uracil) (PYNP2r), EC 2.4.2.2, 2.4.2.3
   hydrogenphosphate + Uridine <-> alpha-D-Ribose 1-phosphate + uracil  (cytosol)
   Genes: EC2845650_RS22870 or WP_000045180.1

4. dCTP aminohydrolase (dUMP-forming) (DCTPAH)
   dCTP + 2 Water -> dUMP + Ammonium + Diphosphate  (cytosol)
   Genes: EC2845650_RS13520 or WP_001613426.1

5. 5-Nucleotidase (dUMP) (NTD1), EC 3.1.3.5, 3.1.3.89
   dUMP + Water -> Deoxyuridine + hydrogenphosphate  (cytosol)
   Genes: EC2845650_RS03535 or EC2845650_RS17010

6. Dihydropyrimidinase (5, 6-Dihydrouracil) (DHPM1), EC 3.5.2.2
   5,6-dihydrouracil + Water -> N-carbamoyl-beta-alaninate + proton  (cytosol)
   Genes: EC2845650_RS00680 or EC2845650_RS24835

7. Dihydropyrimidinase (Dihydrothymine) (DHPM2), EC 3.5.2.2
   5,6-dihydrothymine + Water -> 3-Ureidoisobutyrate + proton  (cytosol)
   Genes: EC2845650_RS24835 or EC2845650_RS00680

8. DUTP Diphosphatase (DUTPDP), EC 3.6.1.-, 3.6.1.23, 3.6.1.9
   dUTP + Water -> dUMP + proton + Diphosphate  (cytosol)
   Genes: (WP_000976070.1 or EC2845650_RS21575) or (WP_001281927.1 or WP_001612704.1 or EC2845650_RS18830)

9. 5-Methylcytosine aminohydrolase (MCSNAH1r), EC 3.5.4.1
   5-Methylcytosine + Water + proton -> Ammonium + Thymine  (cytosol)
   Genes: (WP_001299008.1 or EC2845650_RS02790) or WP_001705185.1

10. Thymidine Phosphorylase (TMDPP), EC 2.4.2.2, 2.4.2.4
   hydrogenphosphate + Thymidine <-> 2-Deoxy-D-ribose 1-phosphate + Thymine  (cytosol)
   Genes: WP_000477811.1 or EC2845650_RS26135

11. 5-Nucleotidase (UMP) (NTD2), EC 3.1.3.5
   Water + UMP -> hydrogenphosphate + Uridine  (cytosol)
   Genes: EC2845650_RS03535

12. 5-Nucleotidase (dCMP) (NTD3), EC 3.1.3.5, 3.1.3.89
   dCMP + Water -> Deoxycytidine + hydrogenphosphate  (cytosol)
   Genes: EC2845650_RS03535

13. Deoxycytidine Deaminase (DCYTD), EC 3.5.4.5
   Deoxycytidine + Water + proton -> Deoxyuridine + Ammonium  (cytosol)
   Genes: (EC2845650_RS13520 or WP_001613426.1) or EC2845650_RS03845

14. 5-Nucleotidase (CMP) (NTD4), EC 3.1.3.5, 3.1.3.91
   CMP + Water -> Cytidine + hydrogenphosphate  (cytosol)
   Genes: EC2845650_RS03535

15. Cytidine Deaminase (CYTD), EC 3.5.4.5
   Cytidine + Water + proton -> Ammonium + Uridine  (cytosol)
   Genes: (WP_001613426.1 or EC2845650_RS13520) or EC2845650_RS03845

16. 5-Nucleotidase (dTMP) (NTD5), EC 3.1.3.35, 3.1.3.5, 3.1.3.89
   dTMP + Water -> hydrogenphosphate + Thymidine  (cytosol)
   Genes: EC2845650_RS03535

Genes: WP_001463591.1, EC2845650_RS02790, WP_001299008.1, WP_001705185.1, WP_001613426.1, EC2845650_RS13520, EC2845650_RS03845, EC2845650_RS00680, EC2845650_RS24835, WP_000976070.1, EC2845650_RS21575, WP_001281927.1, WP_001612704.1, EC2845650_RS18830, EC2845650_RS03535, EC2845650_RS17010, EC2845650_RS22870, WP_000045180.1, WP_000477811.1, EC2845650_RS26135